AGORA2 Enterococcus faecium UAA430: Plant polysaccharide degradation
Organism: Enterococcus faecium UAA430
7 reactions and 4 genes.

1. arabinotriose arabinosidase, EC 3.2.1.55
   Arabinotriose + 2 H2O -> 3 L-arabinose  (extracellular space)
   Genes: (UIW_RS15310 or UIW_RS15285) or UIW_RS04215

2. a-galactosidase (melibiose), EC 3.2.1.22
   H2O + Melibiose -> D-Galactose + D-glucose  (cytosol)
   Genes: UIW_RS09095

3. a-galactosidase (stachyose), EC 3.2.1.22
   H2O + Stachyose <-> D-Galactose + Raffinose  (cytosol)
   Genes: UIW_RS09095

4. Raffinose galactohydrolase, EC 3.2.1.22
   H2O + Raffinose -> D-Galactose + Sucrose  (cytosol)
   Genes: UIW_RS09095

5. Beta-2-1 fructan degradation, extracellular, EC 3.2.1.65
   2 H2O + Kestose (2 fru, 1 glc inulin-type fructo-oligosaccharide) -> 2 D-Fructose + D-glucose  (extracellular space)

6. Beta-2-1 fructan degradation, extracellular, EC 3.2.1.65
   4 H2O + Kestopentaose (4 fru, 1 glc inulin-type fructo-oligosaccharide) -> 4 D-Fructose + D-glucose  (extracellular space)

7. Beta-2-1 fructan degradation, extracellular, EC 3.2.1.65
   3 H2O + Kestotetraose (3 fru, 1 glc inulin-type fructo-oligosaccharide) -> 3 D-Fructose + D-glucose  (extracellular space)

Genes: UIW_RS15310, UIW_RS15285, UIW_RS04215, UIW_RS09095